Porphyrin and chlorophyll metabolism in Streptococcus equi subsp. zooepidemicus
Subsystem of 40041.89 (emmamglass/PATHGENN), a genome-scale metabolic model of Streptococcus equi subsp. zooepidemicus. It holds 7 reactions and 10 genes.
The model file names no subsystems; reactions are grouped by the subsystem or pathway that their identifiers have in BiGG, VMH, KEGG or MetaCyc, so a group may be only a fragment of its pathway.
The model names genes by KEGG entries, such as fpr:FP2_02770. These are probably homologs, not this organism's own genes.

1. S-Adenosyl-L-Methionine:Cobalt-Precorrin-5B (C1)-Methyltransferase, EC 2.1.1.195
   S-Adenosyl-L-methionine + Cobalt-precorrin 5B ⇌ S-Adenosyl-homocysteine + Cobalt-precorrin 6 + H+  (cytosol)
   Genes: fpr:FP2_02770 or fpa:FPR_29210 or pth:PTH_0951

2. S-Adenosyl-L-methionine:precorrin-3B C17-methyltransferase, EC 2.1.1.131
   Precorrin 3B + S-Adenosyl-L-methionine ⇌ Precorrin 4 + S-Adenosyl-homocysteine + 2 H+  (cytosol)
   Genes: fva:FV113G1_14560

3. precorrin-3B C17-methyltransferase, EC 2.1.1.131
   Cobalt-precorrin 3 + S-Adenosyl-L-methionine ⇌ Cobalt-precorrin 4 + S-Adenosyl-homocysteine + H+  (cytosol)
   Genes: fva:FV113G1_14560

4. Anaerobic Cobalt Chelatase, EC 4.99.1.3
   Co2+ + Sirohydrochlorin ⇌ Cobalt-precorrin 2 + 2 H+  (cytosol)
   Genes: kal:KALB_1452

5. CobT, EC 2.4.2.21
   Dimethylbenzimidazole + Nicotinate ribonucleotide ⇌ alpha-Ribazole 5'-phosphate + H+ + Niacin  (cytosol)
   Genes: bpsa:BBU_1201 or bpl:BURPS1106A_1037

6. adenosylcobyric acid synthase (glutamine-hydrolysing), EC 6.3.5.10
   Adenosyl cobyrinate diamide + 4 H2O + 4 ATP + 4 L-Glutamine ⇌ Adenosylcobyric acid + 4 ADP + 4 Phosphate + 4 L-Glutamate + 4 H+  (cytosol)
   Genes: lgn:ABM34_00760 or mru:mru_1638

7. Coproporphyrinogen-Iii:S-Adenosyl-L-Methionine Oxidoreductase(Decarboxylating), EC 1.3.98.3, 1.3.99.22
   CoproporphyrinogenIII + 2 S-Adenosyl-L-methionine ⇌ ProtoporphyrinogenIX + 2 5'-Deoxyadenosine + 2 CO2 + 2 L-Methionine  (cytosol)
   Genes: bwh:A9C19_05950

Genes: fpr:FP2_02770, fpa:FPR_29210, pth:PTH_0951, kal:KALB_1452, bpsa:BBU_1201, bpl:BURPS1106A_1037, lgn:ABM34_00760, mru:mru_1638, fva:FV113G1_14560, bwh:A9C19_05950